Latilactobacillus_curvatus_ELA214002_testmultiplegenomes (TheMEMOLab/SalmonMicrobialGenomeAtlas_SMGA): Pyruvate metabolism
Organism: Latilactobacillus curvatus
7 reactions and 8 genes.
The model file names no subsystems; reactions are grouped by the subsystem or pathway that their identifiers have in BiGG, VMH, KEGG or MetaCyc, so a group may be only a fragment of its pathway.

1. S malate NAD plus oxidoreductase decarboxylating (R_rxn00159), EC 1.1.1.38, 1.1.1.39
   NAD+ + L-Malate -> Pyruvate + CO2 + NADH  (cytosol)
   Genes: Latilactobacillus_curvatus_ELA214002__testmultiplegenomes.RAST.CDS.1601

2. Pyruvate oxygen 2 oxidoreductase phosphorylating (R_rxn00152), EC 1.2.3.3
   Phosphate + H+ + O2 + Pyruvate -> Hydrogen peroxide + CO2 + Acetyl phosphate  (cytosol)
   Genes: Latilactobacillus_curvatus_ELA214002__testmultiplegenomes.RAST.CDS.1630 or Latilactobacillus_curvatus_ELA214002__testmultiplegenomes.RAST.CDS.650

3. Acetyl phosphate phosphohydrolase (R_rxn00227), EC 3.6.1.7
   H2O + Acetyl phosphate -> Phosphate + H+ + Acetate  (cytosol)
   Genes: Latilactobacillus_curvatus_ELA214002__testmultiplegenomes.RAST.CDS.776

4. Acetyl CoA formate C acetyltransferase (R_rxn00157), EC 2.3.1.54
   Pyruvate + CoA -> Acetyl-CoA + Formate  (cytosol)
   Genes: Latilactobacillus_curvatus_ELA214002__testmultiplegenomes.RAST.CDS.119

5. Lactate NAD plus oxidoreductase (R_rxn00500), EC 1.1.1.28
   NAD+ + D-Lactate <-> H+ + Pyruvate + NADH  (cytosol)
   Genes: Latilactobacillus_curvatus_ELA214002__testmultiplegenomes.RAST.CDS.1792

6. S Malate NADP plus oxidoreductaseoxaloacetate decarboxylating (R_rxn00161), EC 1.1.1.40
   NADP+ + L-Malate -> Pyruvate + CO2 + NADPH  (cytosol)
   Genes: Latilactobacillus_curvatus_ELA214002__testmultiplegenomes.RAST.CDS.508

7. S Lactoylglutathione methylglyoxal lyase isomerizing (R_rxn01834), EC 4.4.1.5
   lgt_S <-> Reduced glutathione + Methylglyoxal  (cytosol)
   Genes: Latilactobacillus_curvatus_ELA214002__testmultiplegenomes.RAST.CDS.527

Genes: Latilactobacillus_curvatus_ELA214002__testmultiplegenomes.RAST.CDS.1630, Latilactobacillus_curvatus_ELA214002__testmultiplegenomes.RAST.CDS.650, Latilactobacillus_curvatus_ELA214002__testmultiplegenomes.RAST.CDS.119, Latilactobacillus_curvatus_ELA214002__testmultiplegenomes.RAST.CDS.1601, Latilactobacillus_curvatus_ELA214002__testmultiplegenomes.RAST.CDS.508, Latilactobacillus_curvatus_ELA214002__testmultiplegenomes.RAST.CDS.776, Latilactobacillus_curvatus_ELA214002__testmultiplegenomes.RAST.CDS.1792, Latilactobacillus_curvatus_ELA214002__testmultiplegenomes.RAST.CDS.527